Path2Models BMID000000141069: Dioxin degradation
Organism: Salmonella enterica subsp. arizonae serovar 62:z4,z23:- str. RSK2980
3 reactions and 5 genes.
The model assigns no subsystems; reactions are grouped by the KEGG pathway of their KEGG reaction, so a group may be only a fragment of its pathway. Arrows are two-way because the pipeline did not curate directions.

- H(+) + NADH(2-) + acetyl-CoA(4-) ⇌ CoA + acetaldehyde + NAD(+) in the intracellular. acetaldehyde:NAD+ oxidoreductase (CoA-acetylating) (EC 1.2.1.10), encoded by SARI_00421 or SARI_01204 or MetaCyc_GH9O_1491_MONOMER.
- 2 H(+) + NADH(2-) + salicylate + dioxygen ⇌ CO(2) + catechol + H2O + NAD(+) in the intracellular. salicylate,NADH:oxygen oxidoreductase (1-hydroxylating, decarboxylating) (EC 1.14.13.1), encoded by MetaCyc_GH9O_839_MONOMER.
- H(+) + (3E)-2-oxohex-3-enedioate ⇌ CO(2) + 2-Hydroxy-2,4-pentadienoate in the intracellular. 4-Oxalocrotonate carboxy-lyase (EC 4.1.1.77), encoded by MetaCyc_GH9O_2444_MONOMER.

Genes: SARI_00421, SARI_01204, MetaCyc_GH9O_1491_MONOMER, MetaCyc_GH9O_839_MONOMER, MetaCyc_GH9O_2444_MONOMER